Starch and sucrose metabolism in Desulfitobacterium dehalogenans (strain ATCC 51507 / DSM 9161 / JW/IU-DC1)
Subsystem of Path2Models BMID000000142715, a genome-scale metabolic model of Desulfitobacterium dehalogenans (strain ATCC 51507 / DSM 9161 / JW/IU-DC1). It holds 15 reactions and 17 genes.
The model assigns no subsystems; reactions are grouped by the KEGG pathway of their KEGG reaction, so a group may be only a fragment of its pathway. Arrows are two-way because the pipeline did not curate directions.

reaction | equation | compartment | EC | gene rule | PMID
MNXR35757_i: alpha-D-Glucose 6-phosphate ketol-isomerase | beta-D-fructofuranose 6-phosphate(2-) ⇌ alpha-D-glucose 6-phosphate(2-) | intracellular | 5.3.1.9 | Desde_2649 | -
MNXR34277_i: alpha-D-Glucose 1-phosphate 1,6-phosphomutase | alpha-D-glucose 6-phosphate(2-) ⇌ alpha-D-glucose 1-phosphate(2-) | intracellular | 5.4.2.10, 5.4.2.2, 5.4.2.5, 5.4.2.6, 5.4.2.8 | Desde_2272 | -
MNXR37123_i: UTP:alpha-D-glucose-1-phosphate uridylyltransferase | H(+) + diphosphate(3-) + UDP-D-glucose(2-) ⇌ H(+) + UTP (3-) + alpha-D-glucose 1-phosphate(2-) | intracellular | 2.7.7.9 | Desde_3874 | -
MNXR33817_i: CTP:alpha-D-glucose-1-phosphate cytidylyltransferase | H(+) + diphosphate(3-) + CDP-D-glucose(2-) ⇌ H(+) + CTP(3-) + alpha-D-glucose 1-phosphate(2-) | intracellular | 2.7.7.33 | Desde_3542 | -
MNXR33815_i: ATP:alpha-D-glucose-1-phosphate adenylyltransferase | H(+) + ATP + alpha-D-glucose 1-phosphate(2-) ⇌ diphosphate(3-) + ADP-D-glucose | intracellular | 2.7.7.27 | Desde_2652 or Desde_2653 | -
MNXR59368_i: ADP-glucose:1,4-alpha-D-glucan 4-alpha-D-glucosyltransferase | linear maltodextrin + ADP ⇌ ADP-D-glucose + linear maltodextrin | intracellular | 2.4.1.21 | Desde_2651 | -
MNXR59322_i: 1,4-alpha-D-Glucan:1,4-alpha-D-glucan 6-alpha-D-(1,4-alpha-D-glucano)-transferase | linear maltodextrin ⇌ starch | intracellular | 2.4.1.18 | Desde_2655 | -
MNXR59323_i: 1,4-alpha-D-Glucan:orthophosphate alpha-D-glucosyltransferase | linear maltodextrin + alpha-D-glucose 1-phosphate(2-) ⇌ starch + phosphate | intracellular | 2.4.1.1 | Desde_2654 | -
MNXR59801_i: 1,4-alpha-D-Glucan:1,4-alpha-D-glucan 4-alpha-D-glycosyltransferase | maltose ⇌ D-glucopyranose + linear maltodextrin | intracellular | 2.4.1.25 | Desde_2650 | -
MNXR14890_i: ATP:alpha-D-glucose 6-phosphotransferase | H(+) + alpha-D-glucose 6-phosphate(2-) + ADP ⇌ ATP + alpha-D-glucose | intracellular | 2.7.1.1, 2.7.1.2 | Desde_2630 | -
MNXR14508_i: maltose glucohydrolase | maltose + H2O ⇌ 2 alpha-D-glucose | intracellular | 3.2.1.20 | Desde_2650 | -
MNXR14892_i: alpha-D-Glucose 6-phosphate phosphohydrolase | H2O + alpha-D-glucose 6-phosphate(2-) ⇌ phosphate + alpha-D-glucose | intracellular | 3.1.3.9 | Desde_2630 | -
MNXR24865_i: UDP-glucose:NAD+ 6-oxidoreductase | H2O + UDP-D-glucose(2-) + 2 NAD(+) ⇌ 3 H(+) + 2 NADH(2-) + UDP-alpha-D-glucuronate(3-) | intracellular | 1.1.1.22 | Desde_1737 | -
MNXR35779_i: 1,4-(1,3;1,4)-beta-D-Glucan 4-glucanohydrolase | H2O + Cellulose ⇌ cellobiose + Cellulose | intracellular | 3.2.1.4, 3.2.1.91 | Desde_0328 or Desde_2225 or Desde_2226 or Desde_2227 | -
MNXR59419_i: UDP-glucose:glycogen 4-alpha-D-glucosyltransferase | UDP + Cellulose ⇌ UDP-D-glucose(2-) + Cellulose | intracellular | 2.4.1.12 | Desde_0327 | -

Genes: Desde_2649, Desde_2272, Desde_2630, Desde_3874, Desde_1737, Desde_0328, Desde_2225, Desde_2226, Desde_2227, Desde_0327, Desde_3542, Desde_2652, Desde_2653, Desde_2655, Desde_2654, Desde_2650, Desde_2651